A KEGG organism pathway
Organism: Methanosarcina barkeri Wiesmoor (Prokaryotes > Archaea > Methanobacteriota > Methanosarcina) (part 1 of 5)
Genes are placed on KEGG's reference pathway by orthology. The organism may not use every step.

Reaction sequence 1
Step 1: 2-Oxoglutarate + Acetyl-CoA <=> (R)-2-Hydroxybutane-1,2,4-tricarboxylate. Acetyl-CoA + H2O + 2-Oxoglutarate <=> (R)-2-Hydroxybutane-1,2,4-tricarboxylate + CoA (R00271, EC 2.3.3.14). Catalysed by homocitrate synthase NifV: MSBRW_2477, MSBRW_2478; methanogen homocitrate synthase: MSBRW_2549.
Step 2: (R)-2-Hydroxybutane-1,2,4-tricarboxylate <=> (Z)-But-1-ene-1,2,4-tricarboxylate. (R)-2-Hydroxybutane-1,2,4-tricarboxylate <=> (Z)-But-1-ene-1,2,4-tricarboxylate + H2O (R03444, EC 4.2.1.114). Catalysed by methanogen homoaconitase large subunit: MSBRW_2776; methanogen homoaconitase small subunit: MSBRW_0751, MSBRW_2476.
Step 3: (Z)-But-1-ene-1,2,4-tricarboxylate <=> Homoisocitrate. Homoisocitrate <=> (Z)-But-1-ene-1,2,4-tricarboxylate + H2O (R04371, EC 4.2.1.114). Catalysed by methanogen homoaconitase large subunit: MSBRW_2776; methanogen homoaconitase small subunit: MSBRW_0751, MSBRW_2476.
- Alternative to steps 2-3: (R)-2-Hydroxybutane-1,2,4-tricarboxylate <=> Homoisocitrate (R09720, EC 4.2.1.114). Catalysed by methanogen homoaconitase large subunit: MSBRW_2776; methanogen homoaconitase small subunit: MSBRW_0751, MSBRW_2476.
Step 4: Homoisocitrate <=> 2-Oxoadipate. Homoisocitrate + NAD+ <=> 2-Oxoadipate + CO2 + NADH + H+ (R01934, EC 1.1.1.87). Catalysed by methanogen homoisocitrate dehydrogenase: MSBRW_0747.
Step 5: 2-Oxoadipate + Acetyl-CoA <=> (R)-(Homo)2-citrate. 2-Oxoadipate + Acetyl-CoA + H2O <=> (R)-(Homo)2-citrate + CoA (R08331, EC 2.3.3.-). Catalysed by methanogen homocitrate synthase: MSBRW_2549.
Step 6: (R)-(Homo)2-citrate <=> cis-(Homo)2-aconitate. (R)-(Homo)2-citrate <=> cis-(Homo)2-aconitate + H2O (R10392, EC 4.2.1.114). Catalysed by methanogen homoaconitase large subunit: MSBRW_2776; methanogen homoaconitase small subunit: MSBRW_0751, MSBRW_2476.
Step 7: cis-(Homo)2-aconitate <=> (-)-threo-Iso(homo)2-citrate. cis-(Homo)2-aconitate + H2O <=> (-)-threo-Iso(homo)2-citrate (R10393, EC 4.2.1.114). Catalysed by methanogen homoaconitase large subunit: MSBRW_2776; methanogen homoaconitase small subunit: MSBRW_0751, MSBRW_2476.
- Alternative to steps 6-7: (R)-(Homo)2-citrate <=> (-)-threo-Iso(homo)2-citrate (R10391, EC 4.2.1.114). Catalysed by methanogen homoaconitase large subunit: MSBRW_2776; methanogen homoaconitase small subunit: MSBRW_0751, MSBRW_2476.
Step 8: (-)-threo-Iso(homo)2-citrate <=> 2-Oxopimelate. (-)-threo-Iso(homo)2-citrate + NAD+ <=> 2-Oxopimelate + CO2 + NADH + H+ (R08214, EC 1.1.1.-). Catalysed by methanogen homoisocitrate dehydrogenase: MSBRW_0747.
Step 9: 2-Oxopimelate + Acetyl-CoA <=> (R)-(Homo)3-citrate. 2-Oxopimelate + Acetyl-CoA + H2O <=> (R)-(Homo)3-citrate + CoA (R08332, EC 2.3.3.-). Catalysed by methanogen homocitrate synthase: MSBRW_2549.
Step 10: (R)-(Homo)3-citrate <=> cis-(Homo)3-aconitate. (R)-(Homo)3-citrate <=> cis-(Homo)3-aconitate + H2O (R10395, EC 4.2.1.114). Catalysed by methanogen homoaconitase large subunit: MSBRW_2776; methanogen homoaconitase small subunit: MSBRW_0751, MSBRW_2476.
Step 11: cis-(Homo)3-aconitate <=> (-)-threo-Iso(homo)3-citrate. cis-(Homo)3-aconitate + H2O <=> (-)-threo-Iso(homo)3-citrate (R10396, EC 4.2.1.114). Catalysed by methanogen homoaconitase large subunit: MSBRW_2776; methanogen homoaconitase small subunit: MSBRW_0751, MSBRW_2476.
- Alternative to steps 10-11: (R)-(Homo)3-citrate <=> (-)-threo-Iso(homo)3-citrate (R10394, EC 4.2.1.114). Catalysed by methanogen homoaconitase large subunit: MSBRW_2776; methanogen homoaconitase small subunit: MSBRW_0751, MSBRW_2476.
Step 12: (-)-threo-Iso(homo)3-citrate <=> 2-Oxosuberate. (-)-threo-Iso(homo)3-citrate + NAD+ <=> 2-Oxosuberate + CO2 + NADH + H+ (R08215, EC 1.1.1.-). Catalysed by methanogen homoisocitrate dehydrogenase: MSBRW_0747.

Reaction sequence 2
Step 1: CO2 <=> Formylmethanofuran. Formylmethanofuran + 2 Oxidized ferredoxin + H2O <=> Methanofuran + 2 Reduced ferredoxin + CO2 + 2 H+ (R03015, EC 1.2.7.12). Catalysed by formylmethanofuran dehydrogenase subunit A: MSBRW_3435; formylmethanofuran dehydrogenase subunit B: MSBRW_1818, MSBRW_2975, MSBRW_3170, MSBRW_3432; formylmethanofuran dehydrogenase subunit C: MSBRW_3434; formylmethanofuran dehydrogenase subunit D: MSBRW_1817, MSBRW_3433; 4Fe-4S ferredoxin: MSBRW_2141, MSBRW_3436; 4Fe-4S ferredoxin: MSBRW_1819; formylmethanofuran dehydrogenase subunit E: MSBRW_0067, MSBRW_0207, MSBRW_3437.
Step 2: Formylmethanofuran <=> 5-Formyl-5,6,7,8-tetrahydromethanopterin. Formylmethanofuran + 5,6,7,8-Tetrahydromethanopterin <=> Methanofuran + 5-Formyl-5,6,7,8-tetrahydromethanopterin (R03390, EC 2.3.1.101). Catalysed by formylmethanofuran--tetrahydromethanopterin N-formyltransferase: MSBRW_3742.
Step 3: 5-Formyl-5,6,7,8-tetrahydromethanopterin <=> 5,10-Methenyltetrahydromethanopterin. 5,10-Methenyltetrahydromethanopterin + H2O <=> 5-Formyl-5,6,7,8-tetrahydromethanopterin + H+ (R03464, EC 3.5.4.27). Catalysed by methenyltetrahydromethanopterin cyclohydrolase: MSBRW_2514.
Step 4: 5,10-Methenyltetrahydromethanopterin <=> 5,10-Methylenetetrahydromethanopterin. 5,10-Methylenetetrahydromethanopterin + Coenzyme F420 + H+ <=> 5,10-Methenyltetrahydromethanopterin + Reduced coenzyme F420 (R04456, EC 1.5.98.1). Catalysed by methylenetetrahydromethanopterin dehydrogenase: MSBRW_3627.
Step 5: 5,10-Methylenetetrahydromethanopterin <=> 5-Methyl-5,6,7,8-tetrahydromethanopterin. 5,10-Methylenetetrahydromethanopterin + Reduced coenzyme F420 <=> 5-Methyl-5,6,7,8-tetrahydromethanopterin + Coenzyme F420 (R04464, EC 1.5.98.2). Catalysed by 5,10-methylenetetrahydromethanopterin reductase: MSBRW_0741.
Step 6: 5-Methyl-5,6,7,8-tetrahydromethanopterin + Coenzyme M => 2-(Methylthio)ethanesulfonate. 5-Methyl-5,6,7,8-tetrahydromethanopterin + Coenzyme M + 2 Sodium cation(side 1) <=> 5,6,7,8-Tetrahydromethanopterin + 2-(Methylthio)ethanesulfonate + 2 Sodium cation(side 2) (R04347, EC 7.2.1.4). Catalysed by tetrahydromethanopterin S-methyltransferase subunit A: MSBRW_0590, MSBRW_2666, MSBRW_3022, MSBRW_3466; tetrahydromethanopterin S-methyltransferase subunit B: MSBRW_3465; tetrahydromethanopterin S-methyltransferase subunit C: MSBRW_3464; tetrahydromethanopterin S-methyltransferase subunit D: MSBRW_3463; tetrahydromethanopterin S-methyltransferase subunit E: MSBRW_3462; tetrahydromethanopterin S-methyltransferase subunit F: MSBRW_3467; tetrahydromethanopterin S-methyltransferase subunit G: MSBRW_3468; tetrahydromethanopterin S-methyltransferase subunit H: MSBRW_2667, MSBRW_3469.
Step 7: 2-(Methylthio)ethanesulfonate + Coenzyme B <=> Methane + Coenzyme M 7-mercaptoheptanoylthreonine-phosphate heterodisulfide. Coenzyme B + 2-(Methylthio)ethanesulfonate <=> Coenzyme M 7-mercaptoheptanoylthreonine-phosphate heterodisulfide + Methane (R04541, EC 2.8.4.1). Catalysed by methyl-coenzyme M reductase alpha subunit: MSBRW_0105; methyl-coenzyme M reductase beta subunit: MSBRW_0101; methyl-coenzyme M reductase gamma subunit: MSBRW_0104.
Step 8: Coenzyme M 7-mercaptoheptanoylthreonine-phosphate heterodisulfide <=> Coenzyme B + Coenzyme M. Coenzyme B + Coenzyme M + 2 Oxidized ferredoxin <=> Coenzyme M 7-mercaptoheptanoylthreonine-phosphate heterodisulfide + 2 Reduced ferredoxin + 2 H+ (R11931, EC 1.8.7.3). Catalysed by heterodisulfide reductase subunit A2: MSBRW_2140; heterodisulfide reductase subunit B2: MSBRW_0364; heterodisulfide reductase subunit C2: MSBRW_0363; heterodisulfide reductase subunit A1: MSBRW_2784; heterodisulfide reductase subunit B1: MSBRW_2782; heterodisulfide reductase subunit C1: MSBRW_2783. Alternatively: Coenzyme M 7-mercaptoheptanoylthreonine-phosphate heterodisulfide + Dihydromethanophenazine <=> Coenzyme B + Coenzyme M + Methanophenazine (R04540, EC 1.8.98.1). Catalysed by heterodisulfide reductase subunit D: MSBRW_3132; heterodisulfide reductase subunit E: MSBRW_3133. Alternatively: Coenzyme B + Coenzyme M + 2 Coenzyme F420 + 2 Reduced ferredoxin + 2 H+ <=> Coenzyme M 7-mercaptoheptanoylthreonine-phosphate heterodisulfide + 2 Reduced coenzyme F420 + 2 Oxidized ferredoxin (R11928, EC 1.8.98.4). Catalysed by heterodisulfide reductase subunit A2: MSBRW_2140; heterodisulfide reductase subunit B2: MSBRW_0364; heterodisulfide reductase subunit C2: MSBRW_0363. Alternatively: Coenzyme B + Coenzyme M + 2 Reduced ferredoxin + 2 H+ <=> Coenzyme M 7-mercaptoheptanoylthreonine-phosphate heterodisulfide + 2 Oxidized ferredoxin + 2 Hydrogen (R11943, EC 1.8.98.5). Catalysed by heterodisulfide reductase subunit A2: MSBRW_2140; heterodisulfide reductase subunit B2: MSBRW_0364; heterodisulfide reductase subunit C2: MSBRW_0363. Alternatively: Coenzyme B + Coenzyme M + 2 Reduced ferredoxin + 2 CO2 + 2 H+ <=> Coenzyme M 7-mercaptoheptanoylthreonine-phosphate heterodisulfide + 2 Oxidized ferredoxin + 2 Formate (R11944, EC 1.8.98.6). Catalysed by formate dehydrogenase (coenzyme F420) beta subunit: MSBRW_3168; heterodisulfide reductase subunit A2: MSBRW_2140; heterodisulfide reductase subunit B2: MSBRW_0364; heterodisulfide reductase subunit C2: MSBRW_0363; formate dehydrogenase (coenzyme F420) alpha subunit: MSBRW_3169.

Reaction sequence 3
Step 1: Pyruvate <=> (S)-2-Acetolactate. (S)-2-Acetolactate + CO2 <=> 2 Pyruvate (R00226, EC 2.2.1.6). Catalysed by acetolactate synthase I/II/III large subunit: MSBRW_0563, MSBRW_0573, MSBRW_0777, MSBRW_2187; acetolactate synthase I/III small subunit: MSBRW_0776.
Step 2: (S)-2-Acetolactate <=> 3-Hydroxy-3-methyl-2-oxobutanoic acid (R05071, EC 1.1.1.86). Catalysed by ketol-acid reductoisomerase: MSBRW_0775.
Step 3: 3-Hydroxy-3-methyl-2-oxobutanoic acid => (R)-2,3-Dihydroxy-3-methylbutanoate. (R)-2,3-Dihydroxy-3-methylbutanoate + NADP+ <=> 3-Hydroxy-3-methyl-2-oxobutanoic acid + NADPH + H+ (R04440, EC 1.1.1.86). Catalysed by ketol-acid reductoisomerase: MSBRW_0775.
- Alternative to steps 2-3: (S)-2-Acetolactate => (R)-2,3-Dihydroxy-3-methylbutanoate. (R)-2,3-Dihydroxy-3-methylbutanoate + NADP+ <=> (S)-2-Acetolactate + NADPH + H+ (R04439, EC 1.1.1.86). Catalysed by ketol-acid reductoisomerase: MSBRW_0775.
Step 4: (R)-2,3-Dihydroxy-3-methylbutanoate <=> 3-Methyl-2-oxobutanoic acid. (R)-2,3-Dihydroxy-3-methylbutanoate <=> 3-Methyl-2-oxobutanoic acid + H2O (R04441, EC 4.2.1.9). Catalysed by dihydroxy-acid dehydratase: MSBRW_2670.
Step 5: 3-Methyl-2-oxobutanoic acid <=> L-Valine. L-Valine + 2-Oxoglutarate <=> 3-Methyl-2-oxobutanoic acid + L-Glutamate (R01214, EC 2.6.1.42). Catalysed by branched-chain amino acid aminotransferase: MSBRW_0427.
Step 6: New starting compound: 2-Oxobutanoate <=> (S)-2-Aceto-2-hydroxybutanoate. Pyruvate + 2-Oxobutanoate <=> (S)-2-Aceto-2-hydroxybutanoate + CO2 (R08648, EC 2.2.1.6). Catalysed by acetolactate synthase I/II/III large subunit: MSBRW_0563, MSBRW_0573, MSBRW_0777, MSBRW_2187; acetolactate synthase I/III small subunit: MSBRW_0776.
Step 7: (S)-2-Aceto-2-hydroxybutanoate <=> (R)-3-Hydroxy-3-methyl-2-oxopentanoate (R05069, EC 1.1.1.86). Catalysed by ketol-acid reductoisomerase: MSBRW_0775.
Step 8: (R)-3-Hydroxy-3-methyl-2-oxopentanoate => (R)-2,3-Dihydroxy-3-methylpentanoate. (R)-2,3-Dihydroxy-3-methylpentanoate + NADP+ <=> (R)-3-Hydroxy-3-methyl-2-oxopentanoate + NADPH + H+ (R05068, EC 1.1.1.86). Catalysed by ketol-acid reductoisomerase: MSBRW_0775.
Step 9: (R)-2,3-Dihydroxy-3-methylpentanoate <=> (S)-3-Methyl-2-oxopentanoic acid. (R)-2,3-Dihydroxy-3-methylpentanoate <=> (S)-3-Methyl-2-oxopentanoic acid + H2O (R05070, EC 4.2.1.9). Catalysed by dihydroxy-acid dehydratase: MSBRW_2670.
Step 10: (S)-3-Methyl-2-oxopentanoic acid <=> L-Isoleucine. L-Isoleucine + 2-Oxoglutarate <=> (S)-3-Methyl-2-oxopentanoic acid + L-Glutamate (R02199, EC 2.6.1.42). Catalysed by branched-chain amino acid aminotransferase: MSBRW_0427.

Reaction sequence 4
Step 1: Acetate <=> Acetyl phosphate. ATP + Acetate <=> ADP + Acetyl phosphate (R00315, EC 2.7.2.1). Catalysed by acetate kinase: MSBRW_2915.
Step 2: Acetyl phosphate <=> Acetyl-CoA. Acetyl-CoA + Orthophosphate <=> CoA + Acetyl phosphate (R00230, EC 2.3.1.8). Catalysed by phosphate acetyltransferase: MSBRW_2914.
- Alternative to steps 1-2: Acetate <=> Acetyl-CoA. ATP + Acetate + CoA <=> AMP + Diphosphate + Acetyl-CoA (R00235, EC 6.2.1.1). Catalysed by acetyl-CoA synthetase: MSBRW_2569.
Step 3: Acetyl-CoA <=> 5-Methyl-5,6,7,8-tetrahydromethanopterin. Acetyl-CoA + 5,6,7,8-Tetrahydromethanopterin <=> CoA + 5-Methyl-5,6,7,8-tetrahydromethanopterin + CO (R09096). Catalysed by acetyl-CoA decarbonylase/synthase, CODH/ACS complex subunit beta: MSBRW_0569, MSBRW_0794; acetyl-CoA decarbonylase/synthase, CODH/ACS complex subunit delta: MSBRW_0571, MSBRW_0796; acetyl-CoA decarbonylase/synthase, CODH/ACS complex subunit gamma: MSBRW_0572, MSBRW_0797.
Step 4: 5-Methyl-5,6,7,8-tetrahydromethanopterin + Coenzyme M => 2-(Methylthio)ethanesulfonate. Reaction R04347 (MSBRW_0590, MSBRW_2666, MSBRW_3022, MSBRW_3466, MSBRW_3465, MSBRW_3464, MSBRW_3463, MSBRW_3462, MSBRW_3467, MSBRW_3468, MSBRW_2667, MSBRW_3469), as in step 6 of reaction sequence 2.
Step 5: 2-(Methylthio)ethanesulfonate + Coenzyme B <=> Methane + Coenzyme M 7-mercaptoheptanoylthreonine-phosphate heterodisulfide. Reaction R04541 (MSBRW_0105, MSBRW_0101, MSBRW_0104), as in step 7 of reaction sequence 2.
Step 6: Coenzyme M 7-mercaptoheptanoylthreonine-phosphate heterodisulfide <=> Coenzyme B + Coenzyme M. Reaction R11931 (MSBRW_2140, MSBRW_0364, MSBRW_0363, MSBRW_2784, MSBRW_2782, MSBRW_2783), as in step 8 of reaction sequence 2. Alternatively: Reaction R04540 (MSBRW_3132, MSBRW_3133), as in step 8 of reaction sequence 2. Alternatively: Reaction R11928 (MSBRW_2140, MSBRW_0364, MSBRW_0363), as in step 8 of reaction sequence 2. Alternatively: Reaction R11943 (MSBRW_2140, MSBRW_0364, MSBRW_0363), as in step 8 of reaction sequence 2. Alternatively: Reaction R11944 (MSBRW_3168, MSBRW_2140, MSBRW_0364, MSBRW_0363, MSBRW_3169), as in step 8 of reaction sequence 2.

Reaction sequence 5
Step 1: alpha-D-Glucose <=> alpha-D-Glucose 6-phosphate. alpha-D-Glucose + ADP <=> alpha-D-Glucose 6-phosphate + AMP (R09085, EC 2.7.1.147). Catalysed by ADP-dependent phosphofructokinase/glucokinase: MSBRW_2730, MSBRW_2731.
Step 2: alpha-D-Glucose 6-phosphate <=> D-Fructose 6-phosphate (R13199, EC 5.3.1.9). Catalysed by glucose-6-phosphate isomerase, archaeal: MSBRW_2988.
Step 3: D-Fructose 6-phosphate <=> D-Fructose 1,6-bisphosphate. ADP + D-Fructose 6-phosphate <=> AMP + D-Fructose 1,6-bisphosphate (R05805, EC 2.7.1.146). Catalysed by ADP-dependent phosphofructokinase/glucokinase: MSBRW_2730, MSBRW_2731.
Step 4: D-Fructose 1,6-bisphosphate <=> Glycerone phosphate + D-Glyceraldehyde 3-phosphate (R01068, EC 4.1.2.13). Catalysed by fructose-bisphosphate aldolase / 6-deoxy-5-ketofructose 1-phosphate synthase: MSBRW_0821, MSBRW_2524; fructose-bisphosphate aldolase / 2-amino-3,7-dideoxy-D-threo-hept-6-ulosonate synthase: MSBRW_0078, MSBRW_0247.
Step 5: Glycerone phosphate <=> D-Glyceraldehyde 3-phosphate. D-Glyceraldehyde 3-phosphate <=> Glycerone phosphate (R01015, EC 5.3.1.1). Catalysed by triosephosphate isomerase (TIM): MSBRW_0062.
Step 6: D-Glyceraldehyde 3-phosphate <=> 3-Phospho-D-glyceroyl phosphate. D-Glyceraldehyde 3-phosphate + Orthophosphate + NAD+ <=> 3-Phospho-D-glyceroyl phosphate + NADH + H+ (R01061, EC 1.2.1.59). Catalysed by glyceraldehyde-3-phosphate dehydrogenase (NAD(P)+) (phosphorylating): MSBRW_1171, MSBRW_2552. Alternatively: D-Glyceraldehyde 3-phosphate + Orthophosphate + NADP+ <=> 3-Phospho-D-glyceroyl phosphate + NADPH + H+ (R01063, EC 1.2.1.59). Catalysed by glyceraldehyde-3-phosphate dehydrogenase (NAD(P)+) (phosphorylating): MSBRW_1171, MSBRW_2552.
Step 7: 3-Phospho-D-glyceroyl phosphate <=> 3-Phospho-D-glycerate. ATP + 3-Phospho-D-glycerate <=> ADP + 3-Phospho-D-glyceroyl phosphate (R01512, EC 2.7.2.3). Catalysed by phosphoglycerate kinase: MSBRW_1173, MSBRW_2927.
Step 8: 3-Phospho-D-glycerate <=> 2-Phospho-D-glycerate. 2-Phospho-D-glycerate <=> 3-Phospho-D-glycerate (R01518, EC 5.4.2.11, 5.4.2.12). Catalysed by 2,3-bisphosphoglycerate-dependent phosphoglycerate mutase: MSBRW_1776; 2,3-bisphosphoglycerate-independent phosphoglycerate mutase: MSBRW_2526, MSBRW_3501; 2,3-bisphosphoglycerate-independent phosphoglycerate mutase: MSBRW_0139.
Step 9: 2-Phospho-D-glycerate <=> Phosphoenolpyruvate. 2-Phospho-D-glycerate <=> Phosphoenolpyruvate + H2O (R00658, EC 4.2.1.11). Catalysed by enolase 1/2/3: MSBRW_1884.
Step 10: Phosphoenolpyruvate <=> Pyruvate. ATP + Pyruvate <=> ADP + Phosphoenolpyruvate (R00200, EC 2.7.1.40). Catalysed by pyruvate kinase: MSBRW_0822.

Reaction sequence 6
Step 1: Methylamine <=> 2-(Methylthio)ethanesulfonate. Methylamine + Coenzyme M <=> Ammonia + 2-(Methylthio)ethanesulfonate (R09998, EC 2.1.1.247, 2.1.1.248). Catalysed by [methyl-Co(III) methylamine-specific corrinoid protein]:coenzyme M methyltransferase: MSBRW_0160; methylamine---corrinoid protein Co-methyltransferase: MSBRW_0156, MSBRW_0158, MSBRW_1099; monomethylamine corrinoid protein: MSBRW_0157, MSBRW_0159, MSBRW_1098.
Step 2: New starting compound: Dimethylamine <=> 2-(Methylthio)ethanesulfonate. Dimethylamine + Coenzyme M <=> 2-(Methylthio)ethanesulfonate + Methylamine (R09999, EC 2.1.1.247, 2.1.1.249). Catalysed by [methyl-Co(III) methylamine-specific corrinoid protein]:coenzyme M methyltransferase: MSBRW_0160; dimethylamine---corrinoid protein Co-methyltransferase: MSBRW_1129, MSBRW_2236, MSBRW_3223; dimethylamine corrinoid protein: MSBRW_1130, MSBRW_2235, MSBRW_3228.
Step 3: New starting compound: Trimethylamine <=> 2-(Methylthio)ethanesulfonate. Trimethylamine + Coenzyme M <=> 2-(Methylthio)ethanesulfonate + Dimethylamine (R09124, EC 2.1.1.247, 2.1.1.250). Catalysed by [methyl-Co(III) methylamine-specific corrinoid protein]:coenzyme M methyltransferase: MSBRW_0160; trimethylamine---corrinoid protein Co-methyltransferase: MSBRW_3227; trimethylamine corrinoid protein: MSBRW_2600, MSBRW_3226.
Step 4: 2-(Methylthio)ethanesulfonate + Coenzyme B <=> Methane + Coenzyme M 7-mercaptoheptanoylthreonine-phosphate heterodisulfide. Reaction R04541 (MSBRW_0105, MSBRW_0101, MSBRW_0104), as in step 7 of reaction sequence 2.
Step 5: Coenzyme M 7-mercaptoheptanoylthreonine-phosphate heterodisulfide <=> Coenzyme B. Reaction R11931 (MSBRW_2140, MSBRW_0364, MSBRW_0363, MSBRW_2784, MSBRW_2782, MSBRW_2783), as in step 8 of reaction sequence 2. Alternatively: Reaction R04540 (MSBRW_3132, MSBRW_3133), as in step 8 of reaction sequence 2. Alternatively: Reaction R11928 (MSBRW_2140, MSBRW_0364, MSBRW_0363), as in step 8 of reaction sequence 2. Alternatively: Reaction R11943 (MSBRW_2140, MSBRW_0364, MSBRW_0363), as in step 8 of reaction sequence 2. Alternatively: Reaction R11944 (MSBRW_3168, MSBRW_2140, MSBRW_0364, MSBRW_0363, MSBRW_3169), as in step 8 of reaction sequence 2.

Reaction sequence 7 (genes listed for only part of it)
Step 1: Acetyl-CoA <=> Acetoacetyl-CoA. 2 Acetyl-CoA <=> CoA + Acetoacetyl-CoA (R00238, EC 2.3.1.9). Catalysed by acetyl-CoA C-acetyltransferase: MSBRW_0454.
Step 2: Acetoacetyl-CoA + Acetyl-CoA <=> (S)-3-Hydroxy-3-methylglutaryl-CoA. (S)-3-Hydroxy-3-methylglutaryl-CoA + CoA <=> Acetyl-CoA + H2O + Acetoacetyl-CoA (R01978, EC 2.3.3.10). Catalysed by hydroxymethylglutaryl-CoA synthase: MSBRW_0453.
Step 3: (S)-3-Hydroxy-3-methylglutaryl-CoA <=> (R)-Mevalonate. (R)-Mevalonate + CoA + 2 NADP+ <=> (S)-3-Hydroxy-3-methylglutaryl-CoA + 2 NADPH + 2 H+ (R02082, EC 1.1.1.34). Catalysed by hydroxymethylglutaryl-CoA reductase (NADPH): MSBRW_2767.
Step 4: (R)-Mevalonate <=> (R)-5-Phosphomevalonate. ATP + (R)-Mevalonate <=> ADP + (R)-5-Phosphomevalonate (R02245, EC 2.7.1.36). Catalysed by mevalonate kinase: MSBRW_3306.
Step 5: (R)-5-Phosphomevalonate <=> trans-Anhydromevalonate 5-phosphate. (R)-5-Phosphomevalonate <=> trans-Anhydromevalonate 5-phosphate + H2O (R12894, EC 4.2.1.182). Catalysed by phosphomecalonate degydratase small subunit: MSBRW_0283; phosphomecalonate degydratase large subunit: MSBRW_0284.
Step 6: trans-Anhydromevalonate 5-phosphate <=> Isopentenyl phosphate. trans-Anhydromevalonate 5-phosphate <=> Isopentenyl phosphate + CO2 (R12895, EC 4.1.1.126). Catalysed by flavin prenyltransferase: MSBRW_3103; anhydromevalonate phosphate decarboxylase: MSBRW_0285.
Step 7: From the product of step 3: (R)-Mevalonate <=> (R)-Mevalonate 3-phosphate. Reaction R10779. No gene is listed for this step.
Step 8: (R)-Mevalonate 3-phosphate <=> (R)-Mevalonate 3,5-bisphosphate. Reaction R10780. No gene is listed for this step.
Step 9: (R)-Mevalonate 3,5-bisphosphate <=> Isopentenyl phosphate. Reaction R10781. No gene is listed for this step.
Step 10: Isopentenyl phosphate <=> Isopentenyl diphosphate. ATP + Isopentenyl phosphate <=> ADP + Isopentenyl diphosphate (R10093, EC 2.7.4.26). Catalysed by isopentenyl phosphate kinase: MSBRW_3307.
Step 11: Isopentenyl diphosphate <=> Dimethylallyl diphosphate (R01123, EC 5.3.3.2). Catalysed by isopentenyl-diphosphate Delta-isomerase: MSBRW_3308.

Reaction sequence 8
Step 1: Chorismate <=> Anthranilate. Chorismate + Ammonia <=> Anthranilate + Pyruvate + H2O (R00985, EC 4.1.3.27). Catalysed by anthranilate synthase component I: MSBRW_1106; anthranilate synthase component II: MSBRW_1105. Alternatively: Chorismate + L-Glutamine <=> Anthranilate + Pyruvate + L-Glutamate (R00986, EC 4.1.3.27). Catalysed by anthranilate synthase component I: MSBRW_1106; anthranilate synthase component II: MSBRW_1105.
Step 2: Anthranilate <=> N-(5-Phospho-D-ribosyl)anthranilate. N-(5-Phospho-D-ribosyl)anthranilate + Diphosphate <=> Anthranilate + 5-Phospho-alpha-D-ribose 1-diphosphate (R01073, EC 2.4.2.18). Catalysed by anthranilate phosphoribosyltransferase: MSBRW_1108.
Step 3: N-(5-Phospho-D-ribosyl)anthranilate <=> 1-(2-Carboxyphenylamino)-1-deoxy-D-ribulose 5-phosphate (R03509, EC 5.3.1.24). Catalysed by phosphoribosylanthranilate isomerase: MSBRW_1107.
Step 4: 1-(2-Carboxyphenylamino)-1-deoxy-D-ribulose 5-phosphate <=> Indoleglycerol phosphate. 1-(2-Carboxyphenylamino)-1-deoxy-D-ribulose 5-phosphate <=> Indoleglycerol phosphate + CO2 + H2O (R03508, EC 4.1.1.48). Catalysed by indole-3-glycerol phosphate synthase: MSBRW_1111.
Step 5: Indoleglycerol phosphate <=> L-Tryptophan. L-Serine + Indoleglycerol phosphate <=> L-Tryptophan + D-Glyceraldehyde 3-phosphate + H2O (R02722, EC 4.2.1.20). Catalysed by tryptophan synthase alpha chain: MSBRW_1109; tryptophan synthase beta chain: MSBRW_1110; tryptophan synthase beta chain: MSBRW_1231.

Reaction sequence 9
Step 1: L-Glutamine <=> Carbamoyl phosphate. 2 ATP + L-Glutamine + HCO3- + H2O <=> 2 ADP + Orthophosphate + L-Glutamate + Carbamoyl phosphate (R00575, EC 6.3.5.5). Catalysed by carbamoyl-phosphate synthase large subunit: MSBRW_2374; carbamoyl-phosphate synthase small subunit: MSBRW_2373.
Step 2: Carbamoyl phosphate <=> N-Carbamoyl-L-aspartate. Carbamoyl phosphate + L-Aspartate <=> Orthophosphate + N-Carbamoyl-L-aspartate (R01397, EC 2.1.3.2). Catalysed by aspartate carbamoyltransferase catalytic subunit: MSBRW_3555; aspartate carbamoyltransferase regulatory subunit: MSBRW_3556.
Step 3: N-Carbamoyl-L-aspartate <=> (S)-Dihydroorotate. (S)-Dihydroorotate + H2O <=> N-Carbamoyl-L-aspartate (R01993, EC 3.5.2.3). Catalysed by dihydroorotase: MSBRW_2954.
Step 4: (S)-Dihydroorotate <=> Orotate. (S)-Dihydroorotate + NAD+ <=> Orotate + H+ + NADH (R01869, EC 1.3.1.14). Catalysed by dihydroorotate dehydrogenase electron transfer subunit: MSBRW_3260; dihydroorotate dehydrogenase (NAD+) catalytic subunit: MSBRW_3261.
Step 5: Orotate + 5-Phospho-alpha-D-ribose 1-diphosphate <=> Orotidine 5'-phosphate. Orotidine 5'-phosphate + Diphosphate <=> Orotate + 5-Phospho-alpha-D-ribose 1-diphosphate (R01870, EC 2.4.2.10). Catalysed by orotate phosphoribosyltransferase: MSBRW_1220.
Step 6: Orotidine 5'-phosphate <=> UMP. Orotidine 5'-phosphate <=> UMP + CO2 (R00965, EC 4.1.1.23). Catalysed by orotidine-5'-phosphate decarboxylase: MSBRW_0935.

Reaction sequence 10
Step 1: 5-Amino-6-(1-D-ribitylamino)uracil <=> 5-Amino-5-(4-hydroxybenzyl)-6-(D-ribitylimino)-5,6-dihydrouracil. 5-Amino-6-(1-D-ribitylamino)uracil + L-Tyrosine + S-Adenosyl-L-methionine <=> 5-Amino-5-(4-hydroxybenzyl)-6-(D-ribitylimino)-5,6-dihydrouracil + Iminoglycine + L-Methionine + 5'-Deoxyadenosine (R12161, EC 2.5.1.147). Catalysed by 5-amino-6-(D-ribitylamino)uracil---L-tyrosine 4-hydroxyphenyl transferase: MSBRW_1317, MSBRW_1318.
Step 2: 5-Amino-5-(4-hydroxybenzyl)-6-(D-ribitylimino)-5,6-dihydrouracil <=> 7,8-Didemethyl-8-hydroxy-5-deazariboflavin. 5-Amino-5-(4-hydroxybenzyl)-6-(D-ribitylimino)-5,6-dihydrouracil + S-Adenosyl-L-methionine <=> 7,8-Didemethyl-8-hydroxy-5-deazariboflavin + Ammonia + L-Methionine + 5'-Deoxyadenosine (R12162, EC 4.3.1.32). Catalysed by 7,8-didemethyl-8-hydroxy-5-deazariboflavin synthase: MSBRW_1319.
Step 3: New starting compound: (2S)-2-Phospholactate <=> (2S)-Lactyl-2-diphospho-5'-guanosine. (2S)-2-Phospholactate + GTP <=> (2S)-Lactyl-2-diphospho-5'-guanosine + Diphosphate (R09397, EC 2.7.7.68). Catalysed by 2-phospho-L-lactate/phosphoenolpyruvate guanylyltransferase: MSBRW_1316.
Step 4: (2S)-Lactyl-2-diphospho-5'-guanosine + 7,8-Didemethyl-8-hydroxy-5-deazariboflavin <=> Coenzyme F420-0. 7,8-Didemethyl-8-hydroxy-5-deazariboflavin + (2S)-Lactyl-2-diphospho-5'-guanosine <=> Coenzyme F420-0 + GMP (R09398, EC 2.7.8.28). Catalysed by LPPG:FO 2-phospho-L-lactate transferase: MSBRW_3100.
Step 5: Coenzyme F420-0 <=> Coenzyme F420-1. Coenzyme F420-0 + GTP + L-Glutamate <=> Coenzyme F420-1 + GDP + Orthophosphate (R09399, EC 6.3.2.31). Catalysed by coenzyme F420-0:L-glutamate ligase / coenzyme F420-1:gamma-L-glutamate ligase: MSBRW_0147.
Step 6: Coenzyme F420-1 <=> Coenzyme F420. Coenzyme F420-1 + GTP + L-Glutamate <=> Coenzyme F420 + GDP + Orthophosphate (R09400, EC 6.3.2.34). Catalysed by coenzyme F420-0:L-glutamate ligase / coenzyme F420-1:gamma-L-glutamate ligase: MSBRW_0147.

Reaction sequence 11 (genes listed for only part of it)
Step 1: Uridine <=> alpha-D-Ribose 1-phosphate. Reaction R01876. No gene is listed for this step.
Step 2: New starting compound: Guanosine <=> alpha-D-Ribose 1-phosphate. Reaction R02147. No gene is listed for this step.
Step 3: alpha-D-Ribose 1-phosphate <=> D-Ribose 1,5-bisphosphate. Reaction R11535 or R13089. No gene is listed for this step.
Step 4: New starting compound: AMP <=> D-Ribose 1,5-bisphosphate. AMP + Orthophosphate <=> Adenine + D-Ribose 1,5-bisphosphate (R10836, EC 2.4.2.57). Catalysed by AMP phosphorylase: MSBRW_1549.
Step 5: New starting compound: CMP <=> D-Ribose 1,5-bisphosphate. CMP + Orthophosphate <=> Cytosine + D-Ribose 1,5-bisphosphate (R10837, EC 2.4.2.57). Catalysed by AMP phosphorylase: MSBRW_1549.
Step 6: New starting compound: UMP <=> D-Ribose 1,5-bisphosphate. UMP + Orthophosphate <=> Uracil + D-Ribose 1,5-bisphosphate (R10838, EC 2.4.2.57). Catalysed by AMP phosphorylase: MSBRW_1549.
Step 7: D-Ribose 1,5-bisphosphate <=> D-Ribulose 1,5-bisphosphate (R10555, EC 5.3.1.29). Catalysed by ribose 1,5-bisphosphate isomerase: MSBRW_0209.
Step 8: D-Ribulose 1,5-bisphosphate <=> 3-Phospho-D-glycerate. D-Ribulose 1,5-bisphosphate + Oxygen <=> 3-Phospho-D-glycerate + 2-Phosphoglycolate (R03140, EC 4.1.1.39). Catalysed by ribulose-bisphosphate carboxylase large chain: MSBRW_0096.
Step 9: From the product of step 7: D-Ribulose 1,5-bisphosphate <=> D-Ribulose 1-phosphate. Reaction R13090. No gene is listed for this step.
Step 10: D-Ribulose 1-phosphate <=> Glycerone phosphate. D-Ribulose 1-phosphate <=> Glycerone phosphate + Glycolaldehyde (R12696, EC 4.1.2.17). Catalysed by L-fuculose-phosphate aldolase: MSBRW_3476.

Reaction sequence 12
Step 1: D-Glyceraldehyde 3-phosphate <=> (5-Formylfuran-3-yl)methyl phosphate. (5-Formylfuran-3-yl)methyl phosphate + Orthophosphate + 2 H2O <=> 2 D-Glyceraldehyde 3-phosphate (R10935, EC 4.2.3.153). Catalysed by (5-formylfuran-3-yl)methyl phosphate synthase: MSBRW_3621.
Step 2: (5-Formylfuran-3-yl)methyl phosphate <=> [5-(Aminomethyl)furan-3-yl]methyl phosphate. (5-Formylfuran-3-yl)methyl phosphate + L-Alanine <=> [5-(Aminomethyl)furan-3-yl]methyl phosphate + Pyruvate (R11038, EC 2.6.1.108). Catalysed by (5-formylfuran-3-yl)methyl phosphate transaminase: MSBRW_3183.
Step 3: [5-(Aminomethyl)furan-3-yl]methyl phosphate <=> [5-(Aminomethyl)furan-3-yl]methyl diphosphate. [5-(Aminomethyl)furan-3-yl]methyl phosphate + ATP <=> [5-(Aminomethyl)furan-3-yl]methyl diphosphate + ADP (R11039, EC 2.7.4.31). Catalysed by 5-(aminomethyl)-3-furanmethanol phosphate kinase: MSBRW_1295.
Step 4: New starting compound: L-Tyrosine <=> Tyramine. L-Tyrosine <=> Tyramine + CO2 (R00736, EC 4.1.1.25). Catalysed by tyrosine decarboxylase / aspartate 1-decarboxylase: MSBRW_3745.
Step 5: Tyramine <=> gamma-Glutamyltyramine. ATP + Tyramine + L-Glutamate <=> ADP + Orthophosphate + gamma-Glutamyltyramine (R10902, EC 6.3.4.24). Catalysed by tyramine---L-glutamate ligase: MSBRW_1297.

This pathway is Metabolic pathways - Methanosarcina barkeri Wiesmoor.
KEGG pathway mbw01100
Class: Pathway map
